One subsystem of Path2Models BMID000000141822, a genome-scale metabolic model of Delftia acidovorans (strain DSM 14801 / SPH-1): 46 reactions and 99 genes.
The model assigns no subsystems; reactions are grouped by the KEGG pathway of their KEGG reaction, so a group may be only a fragment of its pathway. Arrows are two-way because the pipeline did not curate directions.

1. Acetyl-CoA:acetyl-CoA C-acetyltransferase, EC 2.3.1.16, 2.3.1.9
   CoA + acetoacetyl-CoA(4-) ⇌ 2 acetyl-CoA(4-)  (intracellular)
   Genes: DACI_RS00125 [Daci_0025] or DACI_RS00965 [Daci_0192] or DACI_RS03545 [Daci_0695] or DACI_RS07045 [Daci_1394] or DACI_RS16690 [Daci_3314] or DACI_RS18155 [Daci_3601] or DACI_RS23155 [Daci_4603] or DACI_RS24325 [Daci_4817] or DACI_RS30245 [Daci_5988]

2. acetyl-CoA:enzyme N6-(dihydrolipoyl)lysine S-acetyltransferase, EC 2.3.1.12
   dihydrolipoylprotein + acetyl-CoA(4-) ⇌ CoA + [Dihydrolipoyllysine-residue acetyltransferase] S-acetyldihydrolipoyllysine  (intracellular)
   Genes: aceF [Daci_3979] or mdeB [Daci_2498] or lpdA [Daci_3495] or lpdA [Daci_3978] or aceE [Daci_3980] or DACI_RS20155 [Daci_4018]

3. R03270, EC 1.2.4.1
   H(+) + [Dihydrolipoyllysine-residue acetyltransferase] S-acetyldihydrolipoyllysine + Thiamine diphosphate ⇌ 2-Hydroxyethyl-ThPP + Enzyme N6-(lipoyl)lysine  (intracellular)
   Genes: mdeB [Daci_2498] or aceE [Daci_3980] or lpdA [Daci_3495] or lpdA [Daci_3978] or aceF [Daci_3979] or DACI_RS20155 [Daci_4018]

4. pyruvate:thiamin diphosphate acetaldehydetransferase (decarboxylating), EC 1.2.4.1, 2.2.1.6, 4.1.1.1
   H(+) + H(+) + pyruvate + Thiamine diphosphate ⇌ CO(2) + 2-Hydroxyethyl-ThPP  (intracellular)
   Genes: mdeB [Daci_2498] or aceE [Daci_3980] or DACI_RS05180 [Daci_1020] or DACI_RS11415 [Daci_2284] or ilvN [Daci_4866] or DACI_RS24590 [Daci_4867] or lpdA [Daci_3495] or lpdA [Daci_3978] or aceF [Daci_3979] or DACI_RS20155 [Daci_4018] or MetaCyc_GHK3_4027_MONOMER

5. GTP:oxaloacetate carboxy-lyase (adding GTP;phosphoenolpyruvate-forming), EC 4.1.1.32
   H(+) + oxaloacetate + GTP ⇌ CO(2) + GDP(2-) + phosphoenolpyruvate  (intracellular)
   Genes: DACI_RS00565 [Daci_0114] or ppc [Daci_2233] or MetaCyc_GHK3_114_MONOMER

6. ITP:oxaloacetate carboxy-lyase (adding ITP; phosphoenolpyruvate-forming), EC 4.1.1.32, 4.1.1.49
   H(+) + CO(2) + phosphoenolpyruvate + IDP ⇌ ITP(3-) + oxaloacetate  (intracellular)
   Genes: DACI_RS00565 [Daci_0114] or ppc [Daci_2233]

7. (S)-malate:NAD+ oxidoreductase, EC 1.1.1.299, 1.1.1.37, 1.1.1.38
   H(+) + NADH(2-) + oxaloacetate ⇌ NAD(+) + (S)-malate  (intracellular)
   Genes: DACI_RS12140 [Daci_2429] or MetaCyc_GHK3_2456_MONOMER or MetaCyc_GHK3_3056_MONOMER

8. (S)-malate hydro-lyase (fumarate-forming), EC 4.2.1.2
   H2O + fumarate(2-) ⇌ (S)-malate  (intracellular)
   Genes: DACI_RS13320 [Daci_2654] or fumC [Daci_2655] or MetaCyc_GHK3_1456_MONOMER or MetaCyc_GHK3_2695_MONOMER

9. (S)-Malate:NADP+ oxidoreductase(oxaloacetate-decarboxylating), EC 1.1.1.38, 1.1.1.39, 1.1.1.40, 4.1.1.3
   CO(2) + pyruvate + NADPH ⇌ NADP(+) + (S)-malate  (intracellular)
   Genes: DACI_RS10540 [Daci_2106] or DACI_RS30505 [Daci_6030] or MetaCyc_GHK3_2132_MONOMER or MetaCyc_GHK3_6124_MONOMER

10. acetyl-CoA:glyoxylate C-acetyltransferase (thioester-hydrolysing, carboxymethyl-forming), EC 2.3.3.9, 4.1.3.2
   H2O + acetyl-CoA(4-) + glyoxylate ⇌ H(+) + CoA + (S)-malate  (intracellular)
   Genes: DACI_RS03395 [Daci_0665] or MetaCyc_GHK3_682_MONOMER

11. (S)-malate:NAD+ oxidoreductase (decarboxylating), EC 1.1.1.38, 1.1.1.39, 1.1.1.40, 4.1.1.3
   NAD(+) + (S)-malate ⇌ NADH(2-) + CO(2) + pyruvate  (intracellular)
   Genes: DACI_RS10540 [Daci_2106] or DACI_RS30505 [Daci_6030] or MetaCyc_GHK3_2132_MONOMER

12. phosphate:oxaloacetate carboxy-lyase (adding phosphate;phosphoenolpyruvate-forming), EC 4.1.1.31
   H(+) + oxaloacetate + phosphate ⇌ CO(2) + H2O + phosphoenolpyruvate  (intracellular)
   Genes: ppc [Daci_2233] or DACI_RS00565 [Daci_0114]

13. pyruvate:ferredoxin 2-oxidoreductase (CoA-acetylating), EC 1.2.7.-, 1.2.7.1
   H(+) + CO(2) + reduced ferredoxin + acetyl-CoA(4-) ⇌ CoA + oxidized ferredoxin + pyruvate  (intracellular)
   Genes: mdeB [Daci_2498] or lpdA [Daci_3495] or lpdA [Daci_3978] or aceF [Daci_3979] or aceE [Daci_3980] or DACI_RS20155 [Daci_4018]

14. ATP:pyruvate 2-O-phosphotransferase, EC 2.7.1.40
   pyruvate + ATP ⇌ H(+) + ADP + phosphoenolpyruvate  (intracellular)
   Genes: pyk [Daci_0930] or ndk [Daci_5023] or ppsA [Daci_5064] or MetaCyc_GHK3_948_MONOMER

15. ATP:pyruvate,water phosphotransferase, EC 2.7.9.2
   H2O + pyruvate + ATP ⇌ 2 H(+) + AMP + phosphoenolpyruvate + phosphate  (intracellular)
   Genes: ppsA [Daci_5064] or pyk [Daci_0930] or MetaCyc_GHK3_5139_MONOMER

16. NTP:pyruvate O2-phosphotransferase, EC 2.7.1.40
   pyruvate + ribonucleoside triphosphate ⇌ ribonucleoside diphosphate + phosphoenolpyruvate  (intracellular)
   Genes: pyk [Daci_0930] or ppsA [Daci_5064]

17. ATP:oxaloacetate carboxy-lyase (transphosphorylating;phosphoenolpyruvate-forming), EC 4.1.1.49
   CO(2) + ADP + phosphoenolpyruvate ⇌ ATP + oxaloacetate  (intracellular)
   Genes: DACI_RS00565 [Daci_0114] or ppc [Daci_2233]

18. (S)-Lactate:oxaloacetate oxidoreductase, EC 1.1.99.7
   pyruvate + (S)-malate ⇌ (S)-lactate + oxaloacetate  (intracellular)
   Genes: DACI_RS04025 [Daci_0789] or lldD [Daci_3346] or DACI_RS26760 [Daci_5294] or DACI_RS29310 [Daci_5798]

19. (S)-lactaldehyde:NAD+ oxidoreductase, EC 1.2.1.-, 1.2.1.21, 1.2.1.22
   H2O + (S)-lactaldehyde + NAD(+) ⇌ 2 H(+) + NADH(2-) + (S)-lactate  (intracellular)
   Genes: aldA [Daci_0293]

20. (S)-Lactate:ferricytochrome-c 2-oxidoreductase, EC 1.1.2.3
   2 H(+) + pyruvate + 2 ferrocytochrome c ⇌ (S)-lactate + 2 ferricytochrome c  (intracellular)
   Genes: DACI_RS04025 [Daci_0789] or lldD [Daci_3346] or DACI_RS26760 [Daci_5294] or DACI_RS29310 [Daci_5798]

21. (R)-Lactate:ferricytochrome-c 2-oxidoreductase, EC 1.1.2.4
   2 H(+) + pyruvate + 2 ferrocytochrome c ⇌ 2 ferricytochrome c + (R)-lactate  (intracellular)
   Genes: DACI_RS00320 [Daci_0064]

22. (R)-Lactate:NAD+ oxidoreductase, EC 1.1.1.28
   H(+) + NADH(2-) + pyruvate ⇌ (R)-lactate + NAD(+)  (intracellular)
   Genes: dld [Daci_3347] or MetaCyc_GHK3_3396_MONOMER

23. (R)-S-Lactoylglutathione hydrolase, EC 3.1.2.6
   H(+) + (R)-lactate + glutathione ⇌ (R)-S-lactoylglutathionate(1-) + H2O  (intracellular)
   Genes: gloB [Daci_4897] or MetaCyc_GHK3_4967_MONOMER

24. (R)-S-Lactoylglutathione methylglyoxal-lyase (isomerizing), EC 4.4.1.5
   methylglyoxal + glutathione ⇌ (R)-S-lactoylglutathionate(1-)  (intracellular)
   Genes: DACI_RS18980 [Daci_3777] or gloA [Daci_3939] or MetaCyc_GHK3_3824_MONOMER or MetaCyc_GHK3_3986_MONOMER

25. (R)-Lactaldehyde:NAD+ 2-oxidoreductase, EC 1.2.1.21, 1.2.1.23
   H2O + NAD(+) + (R)-lactaldehyde ⇌ 2 H(+) + NADH(2-) + (R)-lactate  (intracellular)

26. Acetaldehyde:NAD+ oxidoreductase, EC 1.17.1.4, 1.2.1.18, 1.2.1.19, 1.2.1.21, 1.2.1.22, 1.2.1.24, 1.2.1.28, 1.2.1.3, 1.2.1.31, 1.2.1.32, 1.2.1.36, 1.2.1.39, 1.2.1.41, 1.2.1.46, 1.2.1.47, 1.2.1.48, 1.2.1.5, 1.2.1.69, 1.2.1.8, 1.5.1.12
   H2O + acetaldehyde + NAD(+) ⇌ 2 H(+) + NADH(2-) + acetate  (intracellular)
   Genes: DACI_RS01235 [Daci_0247] or DACI_RS01670 [Daci_0333] or DACI_RS24665 [Daci_4882] or exaC [Daci_5650] or MetaCyc_GHK3_247_MONOMER or MetaCyc_GHK3_293_MONOMER or MetaCyc_GHK3_334_MONOMER or MetaCyc_GHK3_978_MONOMER or MetaCyc_GHK3_4952_MONOMER or MetaCyc_GHK3_5169_MONOMER or MetaCyc_GHK3_5281_MONOMER or MetaCyc_GHK3_5734_MONOMER or MetaCyc_GHK3_5801_MONOMER

27. ATP:acetate phosphotransferase, EC 2.7.2.1, 2.7.2.15
   acetyl phosphate(2-) + ADP ⇌ acetate + ATP  (intracellular)
   Genes: DACI_RS03850 [Daci_0754] or MetaCyc_GHK3_772_MONOMER

28. Acetyl-CoA hydrolase, EC 3.1.2.1
   H2O + acetyl-CoA(4-) ⇌ H(+) + CoA + acetate  (intracellular)
   Genes: DACI_RS00425 [Daci_0085] or MetaCyc_GHK3_193_MONOMER or MetaCyc_GHK3_85_MONOMER

29. ATP:acetate adenylyltransferase, EC 6.2.1.1
   H(+) + acetate + ATP ⇌ diphosphate(3-) + acetyl AMP  (intracellular)
   Genes: acs [Daci_1761] or acs [Daci_2747]

30. acetyl adenylate:CoA acetyltransferase, EC 6.2.1.1
   H(+) + AMP + acetyl-CoA(4-) ⇌ CoA + acetyl AMP  (intracellular)
   Genes: acs [Daci_1761] or acs [Daci_2747]

31. diphosphate:acetate phosphotransferase, EC 2.7.2.12
   acetyl phosphate(2-) + phosphate ⇌ diphosphate(3-) + acetate  (intracellular)
   Genes: DACI_RS03850 [Daci_0754]

32. Acetaldehyde:NADP+ oxidoreductase, EC 1.2.1.3, 1.2.1.4, 1.2.1.5
   H2O + NADP(+) + acetaldehyde ⇌ 2 H(+) + acetate + NADPH  (intracellular)
   Genes: DACI_RS01235 [Daci_0247] or DACI_RS01670 [Daci_0333] or DACI_RS24665 [Daci_4882] or exaC [Daci_5650]

33. Acetate:CoA ligase (ADP-forming), EC 6.2.1.13
   CoA + acetate + ATP ⇌ acetyl-CoA(4-) + ADP + phosphate  (intracellular)
   Genes: acs [Daci_1761] or acs [Daci_2747]

34. acetyl-CoA:3-methyl-2-oxobutanoate C-acetyltransferase (thioester-hydrolysing, carboxymethyl-forming), EC 2.3.3.13, 4.1.3.12
   H2O + acetyl-CoA(4-) + 3-methyl-2-oxobutanoate ⇌ H(+) + CoA + (2S)-2-isopropylmalate(2-)  (intracellular)
   Genes: DACI_RS24565 [Daci_4862] or leuA [Daci_4863] or DACI_RS26755 [Daci_5293] or MetaCyc_GHK3_4932_MONOMER or MetaCyc_GHK3_4933_MONOMER or MetaCyc_GHK3_5369_MONOMER

35. acetyl-CoA:phosphate acetyltransferase, EC 2.3.1.8
   CoA + acetyl phosphate(2-) ⇌ acetyl-CoA(4-) + phosphate  (intracellular)
   Genes: DACI_RS03855 [Daci_0755] or MetaCyc_GHK3_773_MONOMER or MetaCyc_GHK3_5844_MONOMER

36. Acetyl-CoA:carbon-dioxide ligase (ADP-forming), EC 6.4.1.2
   H(+) + malonyl-CoA(5-) + ADP + phosphate ⇌ acetyl-CoA(4-) + ATP + bicarbonate  (intracellular)
   Genes: DACI_RS00035 [Daci_0007] or accB [Daci_1494] or accC [Daci_1495] or DACI_RS12545 [Daci_2509] or accD [Daci_5245] or DACI_RS28945 [Daci_5726]

37. Pyruvate:carbon-dioxide ligase (ADP-forming), EC 6.4.1.1
   pyruvate + ATP + bicarbonate ⇌ H(+) + oxaloacetate + ADP + phosphate  (intracellular)

38. (S)-malate:NADP+ oxidoreductase, EC 1.1.1.299, 1.1.1.82
   H(+) + oxaloacetate + NADPH ⇌ NADP(+) + (S)-malate  (intracellular)
   Genes: DACI_RS12140 [Daci_2429]

39. oxaloacetate carboxy-lyase (pyruvate-forming), EC 1.1.1.38, 1.1.1.40, 4.1.1.-, 4.1.1.3
   H(+) + oxaloacetate ⇌ CO(2) + pyruvate  (intracellular)
   Genes: MetaCyc_GHK3_4500_MONOMER

40. pyruvaldehyde:NAD+ oxidoreductase, EC 1.2.1.22, 1.2.1.23, 1.2.1.8
   H2O + methylglyoxal + NAD(+) ⇌ 2 H(+) + NADH(2-) + pyruvate  (intracellular)
   Genes: aldA [Daci_0293]

41. enzyme N6-(dihydrolipoyl)lysine:NAD+ oxidoreductase, EC 1.8.1.4
   H(+) + NADH(2-) + Enzyme N6-(lipoyl)lysine ⇌ dihydrolipoylprotein + NAD(+)  (intracellular)
   Genes: lpdA [Daci_3495] or lpdA [Daci_3978] or DACI_RS20155 [Daci_4018] or DACI_RS17615 [Daci_3493] or odhB [Daci_3494] or mdeB [Daci_2498] or aceF [Daci_3979] or aceE [Daci_3980]

42. (R)-Lactaldehyde:NAD+ oxidoreductase, EC 1.1.1.21, 1.1.1.78, 1.1.1.79
   H(+) + NADH(2-) + methylglyoxal ⇌ NAD(+) + (R)-lactaldehyde  (intracellular)
   Genes: DACI_RS07110 [Daci_1407] or DACI_RS28500 [Daci_5635] or DACI_RS30150 [Daci_5969]

43. (S)-Lactate:NAD+ oxidoreductase, EC 1.1.1.27
   H(+) + NADH(2-) + pyruvate ⇌ (S)-lactate + NAD(+)  (intracellular)
   Genes: DACI_RS04025 [Daci_0789] or lldD [Daci_3346] or DACI_RS26760 [Daci_5294] or DACI_RS29310 [Daci_5798] or MetaCyc_GHK3_3395_MONOMER

44. acetaldehyde:NAD+ oxidoreductase (CoA-acetylating), EC 1.2.1.10
   H(+) + NADH(2-) + acetyl-CoA(4-) ⇌ CoA + acetaldehyde + NAD(+)  (intracellular)
   Genes: MetaCyc_GHK3_247_MONOMER or MetaCyc_GHK3_293_MONOMER or MetaCyc_GHK3_334_MONOMER or MetaCyc_GHK3_978_MONOMER or MetaCyc_GHK3_4952_MONOMER or MetaCyc_GHK3_5169_MONOMER or MetaCyc_GHK3_5281_MONOMER or MetaCyc_GHK3_5734_MONOMER or MetaCyc_GHK3_5801_MONOMER

45. Acetyl-CoA:formate C-acetyltransferase, EC 1.97.1.4, 2.3.1.54
   CoA + pyruvate ⇌ acetyl-CoA(4-) + formate  (intracellular)
   Genes: mdeB [Daci_2498] or lpdA [Daci_3495] or lpdA [Daci_3978] or aceF [Daci_3979] or aceE [Daci_3980] or DACI_RS20155 [Daci_4018]

46. Succinate:ubiquinone oxidoreductase, EC 1.3.5.1
   succinate(2-) + Ubiquinone ⇌ Ubiquinol + fumarate(2-)  (intracellular)
   Genes: DACI_RS12115 [Daci_2424] or sdhA [Daci_2425] or sdhD [Daci_2426] or sdhC [Daci_2427]

Genes: DACI_RS01235, DACI_RS01670, DACI_RS24665, exaC, MetaCyc_GHK3_247_MONOMER, MetaCyc_GHK3_293_MONOMER, MetaCyc_GHK3_334_MONOMER, MetaCyc_GHK3_978_MONOMER, MetaCyc_GHK3_4952_MONOMER, MetaCyc_GHK3_5169_MONOMER, MetaCyc_GHK3_5281_MONOMER, MetaCyc_GHK3_5734_MONOMER, MetaCyc_GHK3_5801_MONOMER, mdeB, aceE, DACI_RS05180, DACI_RS11415, ilvN, DACI_RS24590, lpdA, aceF, DACI_RS20155, MetaCyc_GHK3_4027_MONOMER, pyk, ndk, ppsA, MetaCyc_GHK3_948_MONOMER, DACI_RS17615, odhB, DACI_RS00565, ppc, MetaCyc_GHK3_114_MONOMER, DACI_RS13320, fumC, MetaCyc_GHK3_1456_MONOMER, MetaCyc_GHK3_2695_MONOMER, DACI_RS12140, MetaCyc_GHK3_2456_MONOMER, MetaCyc_GHK3_3056_MONOMER, DACI_RS00125, DACI_RS00965, DACI_RS03545, DACI_RS07045, DACI_RS16690, DACI_RS18155, DACI_RS23155, DACI_RS24325, DACI_RS30245, DACI_RS24565, leuA, DACI_RS26755, MetaCyc_GHK3_4932_MONOMER, MetaCyc_GHK3_4933_MONOMER, MetaCyc_GHK3_5369_MONOMER, DACI_RS03855, MetaCyc_GHK3_773_MONOMER, MetaCyc_GHK3_5844_MONOMER, DACI_RS03850, MetaCyc_GHK3_772_MONOMER, MetaCyc_GHK3_5139_MONOMER, aldA, DACI_RS18980, gloA, MetaCyc_GHK3_3824_MONOMER, MetaCyc_GHK3_3986_MONOMER, dld, MetaCyc_GHK3_3396_MONOMER, DACI_RS00320, gloB, MetaCyc_GHK3_4967_MONOMER, DACI_RS10540, DACI_RS30505, MetaCyc_GHK3_2132_MONOMER, MetaCyc_GHK3_6124_MONOMER, DACI_RS03395, MetaCyc_GHK3_682_MONOMER, DACI_RS04025, lldD, DACI_RS26760, DACI_RS29310, acs, DACI_RS00425, MetaCyc_GHK3_193_MONOMER, MetaCyc_GHK3_85_MONOMER, DACI_RS00035, accB, accC, DACI_RS12545, accD, DACI_RS28945, DACI_RS07110, DACI_RS28500, DACI_RS30150, MetaCyc_GHK3_3395_MONOMER, DACI_RS12115, sdhA, sdhD, sdhC, MetaCyc_GHK3_4500_MONOMER

Subsystem: Pyruvate metabolism